Pathway: 2-Oxocarboxylic acid metabolism - Sedimentibacter sp. MB35-C1
KEGG pathway sedm01210
Organism: Sedimentibacter sp. MB35-C1 (Prokaryotes > Bacteria > other Bacillota > Sedimentibacter)
Genes are placed on KEGG's reference pathway by orthology. The organism may not use every step.
Only part of this genome's gene assignments is listed here.
Class: Pathway map

Valine/isoleucine biosynthesis, pyruvate => valine / 2-oxobutanoate => isoleucine (module M00019, complete in this genome)
1) Pyruvate => (S)-2-Acetolactate. (S)-2-Acetolactate + CO2 <=> 2 Pyruvate (R00226, EC 2.2.1.6). Catalysed by acetolactate synthase I/II/III large subunit: ilvB (RBQ61_00430), ilvB (RBQ61_04060); acetolactate synthase I/III small subunit: ilvN (RBQ61_00435).
2) (S)-2-Acetolactate <=> 3-Hydroxy-3-methyl-2-oxobutanoic acid (R05071, EC 1.1.1.86). Catalysed by ketol-acid reductoisomerase: ilvC (RBQ61_04055).
3) 3-Hydroxy-3-methyl-2-oxobutanoic acid => (R)-2,3-Dihydroxy-3-methylbutanoate. (R)-2,3-Dihydroxy-3-methylbutanoate + NADP+ <=> 3-Hydroxy-3-methyl-2-oxobutanoic acid + NADPH + H+ (R04440, EC 1.1.1.86). Catalysed by ketol-acid reductoisomerase: ilvC.
Alternative to steps 2-3: (S)-2-Acetolactate => (R)-2,3-Dihydroxy-3-methylbutanoate. (R)-2,3-Dihydroxy-3-methylbutanoate + NADP+ <=> (S)-2-Acetolactate + NADPH + H+ (R04439, EC 1.1.1.86). Catalysed by ketol-acid reductoisomerase: ilvC.
4) (R)-2,3-Dihydroxy-3-methylbutanoate => 3-Methyl-2-oxobutanoic acid. (R)-2,3-Dihydroxy-3-methylbutanoate <=> 3-Methyl-2-oxobutanoic acid + H2O (R04441, EC 4.2.1.9). Catalysed by dihydroxy-acid dehydratase: ilvD (RBQ61_12755).
5) 3-Methyl-2-oxobutanoic acid <=> L-Valine. L-Valine + 2-Oxoglutarate <=> 3-Methyl-2-oxobutanoic acid + L-Glutamate (R01214, EC 2.6.1.42). Catalysed by branched-chain amino acid aminotransferase: RBQ61_17475.
6) New starting compound: 2-Oxobutanoate => (S)-2-Aceto-2-hydroxybutanoate. Pyruvate + 2-Oxobutanoate <=> (S)-2-Aceto-2-hydroxybutanoate + CO2 (R08648, EC 2.2.1.6). Catalysed by acetolactate synthase I/II/III large subunit: ilvB; acetolactate synthase I/III small subunit: ilvN.
7) (S)-2-Aceto-2-hydroxybutanoate <=> (R)-3-Hydroxy-3-methyl-2-oxopentanoate (R05069, EC 1.1.1.86). Catalysed by ketol-acid reductoisomerase: ilvC.
8) (R)-3-Hydroxy-3-methyl-2-oxopentanoate => (R)-2,3-Dihydroxy-3-methylpentanoate. (R)-2,3-Dihydroxy-3-methylpentanoate + NADP+ <=> (R)-3-Hydroxy-3-methyl-2-oxopentanoate + NADPH + H+ (R05068, EC 1.1.1.86). Catalysed by ketol-acid reductoisomerase: ilvC.
9) (R)-2,3-Dihydroxy-3-methylpentanoate => (S)-3-Methyl-2-oxopentanoic acid. (R)-2,3-Dihydroxy-3-methylpentanoate <=> (S)-3-Methyl-2-oxopentanoic acid + H2O (R05070, EC 4.2.1.9). Catalysed by dihydroxy-acid dehydratase: ilvD.
10) (S)-3-Methyl-2-oxopentanoic acid <=> L-Isoleucine. L-Isoleucine + 2-Oxoglutarate <=> (S)-3-Methyl-2-oxopentanoic acid + L-Glutamate (R02199, EC 2.6.1.42). Catalysed by branched-chain amino acid aminotransferase: RBQ61_17475.

Leucine biosynthesis, 2-oxoisovalerate => 2-oxoisocaproate (module M00432, complete in this genome)
1) 3-Methyl-2-oxobutanoic acid + Acetyl-CoA => alpha-Isopropylmalate. alpha-Isopropylmalate + CoA <=> Acetyl-CoA + 3-Methyl-2-oxobutanoic acid + H2O (R01213, EC 2.3.3.13). Catalysed by 2-isopropylmalate synthase: RBQ61_12805.
2) alpha-Isopropylmalate => (2R,3S)-3-Isopropylmalate. alpha-Isopropylmalate <=> 2-Isopropylmaleate + H2O (R03968, EC 4.2.1.33). Catalysed by 3-isopropylmalate/(R)-2-methylmalate dehydratase large subunit: leuC (RBQ61_12810). Then: (2R,3S)-3-Isopropylmalate <=> 2-Isopropylmaleate + H2O (R04001, EC 4.2.1.33). Catalysed by 3-isopropylmalate/(R)-2-methylmalate dehydratase large subunit: leuC.
3) (2R,3S)-3-Isopropylmalate => 4-Methyl-2-oxopentanoate. (2R,3S)-3-Isopropylmalate + NAD+ <=> (2S)-2-Isopropyl-3-oxosuccinate + NADH + H+ (R04426, EC 1.1.1.85). Catalysed by 3-isopropylmalate dehydrogenase: leuB (RBQ61_12820). Then: 4-Methyl-2-oxopentanoate + CO2 <=> (2S)-2-Isopropyl-3-oxosuccinate (R01652). Non-enzymatic.

Pyruvate oxidation, pyruvate => acetyl-CoA (module M00307, complete in this genome)
1) Pyruvate + Thiamin diphosphate => 2-(alpha-Hydroxyethyl)thiamine diphosphate. Pyruvate + Thiamin diphosphate <=> 2-(alpha-Hydroxyethyl)thiamine diphosphate + CO2 (R00014, EC 2.2.1.6). Catalysed by acetolactate synthase I/II/III large subunit: ilvB; acetolactate synthase I/III small subunit: ilvN.
2) 2-(alpha-Hydroxyethyl)thiamine diphosphate + Enzyme N6-(lipoyl)lysine => [Dihydrolipoyllysine-residue acetyltransferase] S-acetyldihydrolipoyllysine + Thiamin diphosphate. Reaction R03270.
3) [Dihydrolipoyllysine-residue acetyltransferase] S-acetyldihydrolipoyllysine => Acetyl-CoA + Enzyme N6-(dihydrolipoyl)lysine. Reaction R02569.
Alternative to steps 1-3: Pyruvate => Acetyl-CoA. Pyruvate + CoA + NAD+ <=> Acetyl-CoA + CO2 + NADH + H+ (R00209, EC 1.2.1.104). Catalysed by dihydrolipoyl dehydrogenase: lpdA (RBQ61_05020), lpdA (RBQ61_07810), lpdA (RBQ61_09120). Alternatively: 2 Reduced ferredoxin + Acetyl-CoA + CO2 + 2 H+ <=> 2 Oxidized ferredoxin + Pyruvate + CoA (R01196, EC 1.2.7.1, 1.2.7.11). Catalysed by 2-oxoglutarate/2-oxoacid ferredoxin oxidoreductase subunit alpha: RBQ61_12240; 2-oxoglutarate/2-oxoacid ferredoxin oxidoreductase subunit beta: RBQ61_02050; pyruvate-ferredoxin/flavodoxin oxidoreductase: nifJ (RBQ61_04685), nifJ (RBQ61_07540). Alternatively: Pyruvate + CoA + Oxidized flavodoxin <=> Acetyl-CoA + CO2 + Reduced flavodoxin (R10866, EC 1.2.8.1). Catalysed by pyruvate-ferredoxin/flavodoxin oxidoreductase: nifJ.
4) Enzyme N6-(dihydrolipoyl)lysine => Enzyme N6-(lipoyl)lysine. Enzyme N6-(dihydrolipoyl)lysine + NAD+ <=> Enzyme N6-(lipoyl)lysine + NADH + H+ (R07618, EC 1.8.1.4). Catalysed by dihydrolipoyl dehydrogenase: lpdA.

Further reactions
(R)-2-Hydroxybutane-1,2,4-tricarboxylate => (Z)-But-1-ene-1,2,4-tricarboxylate. (R)-2-Hydroxybutane-1,2,4-tricarboxylate <=> (Z)-But-1-ene-1,2,4-tricarboxylate + H2O (R03444, EC 4.2.1.114). Catalysed by methanogen homoaconitase large subunit: RBQ61_16875.
(Z)-But-1-ene-1,2,4-tricarboxylate => Homoisocitrate. Homoisocitrate <=> (Z)-But-1-ene-1,2,4-tricarboxylate + H2O (R04371, EC 4.2.1.114). Catalysed by methanogen homoaconitase large subunit: RBQ61_16875.
(R)-2-Hydroxybutane-1,2,4-tricarboxylate <=> Homoisocitrate (R09720, EC 4.2.1.114). Catalysed by methanogen homoaconitase large subunit: RBQ61_16875.
(R)-(Homo)2-citrate => cis-(Homo)2-aconitate. (R)-(Homo)2-citrate <=> cis-(Homo)2-aconitate + H2O (R10392, EC 4.2.1.114). Catalysed by methanogen homoaconitase large subunit: RBQ61_16875.
cis-(Homo)2-aconitate => (-)-threo-Iso(homo)2-citrate. cis-(Homo)2-aconitate + H2O <=> (-)-threo-Iso(homo)2-citrate (R10393, EC 4.2.1.114). Catalysed by methanogen homoaconitase large subunit: RBQ61_16875.
(R)-(Homo)2-citrate <=> (-)-threo-Iso(homo)2-citrate (R10391, EC 4.2.1.114). Catalysed by methanogen homoaconitase large subunit: RBQ61_16875.
(R)-(Homo)3-citrate => cis-(Homo)3-aconitate. (R)-(Homo)3-citrate <=> cis-(Homo)3-aconitate + H2O (R10395, EC 4.2.1.114). Catalysed by methanogen homoaconitase large subunit: RBQ61_16875.
cis-(Homo)3-aconitate => (-)-threo-Iso(homo)3-citrate. cis-(Homo)3-aconitate + H2O <=> (-)-threo-Iso(homo)3-citrate (R10396, EC 4.2.1.114). Catalysed by methanogen homoaconitase large subunit: RBQ61_16875.
(R)-(Homo)3-citrate <=> (-)-threo-Iso(homo)3-citrate (R10394, EC 4.2.1.114). Catalysed by methanogen homoaconitase large subunit: RBQ61_16875.
N-Acetyl-L-glutamate 5-phosphate => N-Acetyl-L-glutamate 5-semialdehyde. N-Acetyl-L-glutamate 5-semialdehyde + Orthophosphate + NADP+ <=> N-Acetyl-L-glutamate 5-phosphate + NADPH + H+ (R03443, EC 1.2.1.38). Catalysed by N-acetyl-gamma-glutamyl-phosphate reductase: argC (RBQ61_09905).
(R)-2-Methylmalate => 2-Methylmaleate. (R)-2-Methylmalate <=> 2-Methylmaleate + H2O (R03896, EC 4.2.1.35). Catalysed by 3-isopropylmalate/(R)-2-methylmalate dehydratase large subunit: leuC.
2-Methylmaleate => D-erythro-3-Methylmalate. 2-Methylmaleate + H2O <=> D-erythro-3-Methylmalate (R03898, EC 4.2.1.35). Catalysed by 3-isopropylmalate/(R)-2-methylmalate dehydratase large subunit: leuC.
D-erythro-3-Methylmalate => 2-Oxobutanoate. 2-Oxobutanoate + CO2 + NADH + H+ <=> D-erythro-3-Methylmalate + NAD+ (R00994, EC 1.1.1.85). Catalysed by 3-isopropylmalate dehydrogenase: leuB.
Oxaloacetate + Acetyl-CoA => Citrate. Citrate + CoA <=> Acetyl-CoA + H2O + Oxaloacetate (R00351, EC 2.3.3.3). Catalysed by citrate (Re)-synthase: RBQ61_04640.
2-Oxoglutarate => Succinyl-CoA. 2 Reduced ferredoxin + Succinyl-CoA + CO2 + 2 H+ <=> 2 Oxidized ferredoxin + 2-Oxoglutarate + CoA (R01197, EC 1.2.7.11, 1.2.7.3). Catalysed by 2-oxoglutarate/2-oxoacid ferredoxin oxidoreductase subunit alpha: RBQ61_12240; 2-oxoglutarate/2-oxoacid ferredoxin oxidoreductase subunit beta: RBQ61_02050.
2-Oxoglutarate => Succinyl-CoA. 2-Oxoglutarate + CoA + NAD+ <=> Succinyl-CoA + CO2 + NADH + H+ (R08549, EC 1.2.1.105). Catalysed by dihydrolipoyl dehydrogenase: lpdA.
2-Oxoadipate => Glutaryl-CoA. 2-Oxoadipate + CoA + NAD+ <=> Glutaryl-CoA + CO2 + NADH + H+ (R01933, EC 1.2.1.-). Catalysed by dihydrolipoyl dehydrogenase: lpdA.
3-Methyl-2-oxobutanoic acid => 2-Methylpropanoyl-CoA. 3-Methyl-2-oxobutanoic acid + CoA + NAD+ <=> 2-Methylpropanoyl-CoA + CO2 + NADH + H+ (R01210, EC 1.2.1.25). Catalysed by dihydrolipoyl dehydrogenase: lpdA.
2-Oxobutanoate <=> (S)-2-Aminobutanoate. (S)-2-Aminobutanoate + 2-Oxoglutarate <=> 2-Oxobutanoate + L-Glutamate (R10991, EC 2.6.1.42). Catalysed by branched-chain amino acid aminotransferase: RBQ61_17475.
(S)-3-Methyl-2-oxopentanoic acid => (S)-2-Methylbutanoyl-CoA. (S)-3-Methyl-2-oxopentanoic acid + CoA + NAD+ <=> (S)-2-Methylbutanoyl-CoA + CO2 + NADH + H+ (R03171, EC 1.2.1.25). Catalysed by dihydrolipoyl dehydrogenase: lpdA.
alpha-Isopropylmalate => (2R,3S)-3-Isopropylmalate. (2R,3S)-3-Isopropylmalate <=> alpha-Isopropylmalate (R10170, EC 4.2.1.33). Catalysed by 3-isopropylmalate/(R)-2-methylmalate dehydratase large subunit: leuC.
(2R,3S)-3-Isopropylmalate => 4-Methyl-2-oxopentanoate. (2R,3S)-3-Isopropylmalate + NAD+ <=> 4-Methyl-2-oxopentanoate + CO2 + NADH + H+ (R10052, EC 1.1.1.85). Catalysed by 3-isopropylmalate dehydrogenase: leuB.
4-Methyl-2-oxopentanoate <=> L-Leucine. L-Leucine + 2-Oxoglutarate <=> 4-Methyl-2-oxopentanoate + L-Glutamate (R01090, EC 2.6.1.42). Catalysed by branched-chain amino acid aminotransferase: RBQ61_17475.
4-Methyl-2-oxopentanoate => 3-Methylbutanoyl-CoA. 4-Methyl-2-oxopentanoate + CoA + NAD+ <=> 3-Methylbutanoyl-CoA + CO2 + NADH + H+ (R01651, EC 1.2.1.25). Catalysed by dihydrolipoyl dehydrogenase: lpdA.
2-(2'-Methylthio)ethylmalic acid <=> 3-(2'-Methylthio)ethylmalic acid (R08620, EC 4.2.1.170). Catalysed by 3-isopropylmalate/(R)-2-methylmalate dehydratase large subunit: leuC.
Links 2-Oxo-5-methylthiopentanoic acid and Homomethionine. 2-Oxo-5-methylthiopentanoic acid + L-Amino acid <=> Homomethionine + 2-Oxo acid (R08622, EC 2.6.1.-). Catalysed by branched-chain amino acid aminotransferase: RBQ61_17475.
2-(3'-Methylthio)propylmalic acid <=> 3-(3'-Methylthio)propylmalic acid (R08624, EC 4.2.1.170). Catalysed by 3-isopropylmalate/(R)-2-methylmalate dehydratase large subunit: leuC.
Links 2-Oxo-6-methylthiohexanoic acid and Dihomomethionine. 2-Oxo-6-methylthiohexanoic acid + L-Amino acid <=> Dihomomethionine + 2-Oxo acid (R08626, EC 2.6.1.-). Catalysed by branched-chain amino acid aminotransferase: RBQ61_17475.
2-(4'-Methylthio)butylmalic acid <=> 3-(4'-Methylthio)butylmalic acid (R08628, EC 4.2.1.170). Catalysed by 3-isopropylmalate/(R)-2-methylmalate dehydratase large subunit: leuC.
2-(5'-Methylthio)pentylmalic acid <=> 3-(5'-Methylthio)pentylmalic acid (R08634, EC 4.2.1.170). Catalysed by 3-isopropylmalate/(R)-2-methylmalate dehydratase large subunit: leuC.
2-(6'-Methylthio)hexylmalic acid <=> 3-(6'-Methylthio)hexylmalic acid (R08641, EC 4.2.1.170). Catalysed by 3-isopropylmalate/(R)-2-methylmalate dehydratase large subunit: leuC.
2-(7'-Methylthio)heptylmalic acid <=> 3-(7'-Methylthio)heptylmalic acid (R08645, EC 4.2.1.170). Catalysed by 3-isopropylmalate/(R)-2-methylmalate dehydratase large subunit: leuC.

Modules complete in this genome
Valine/isoleucine biosynthesis, pyruvate => valine / 2-oxobutanoate => isoleucine (M00019)
Citrate cycle, first carbon oxidation, oxaloacetate => 2-oxoglutarate (M00010)
Leucine biosynthesis, 2-oxoisovalerate => 2-oxoisocaproate (M00432)
Pyruvate oxidation, pyruvate => acetyl-CoA (M00307)
